# Sulfur metabolism - Chryseobacterium sp. 3008163
KEGG pathway chrs00920
Organism: Chryseobacterium sp. 3008163 (Prokaryotes > Bacteria > Bacteroidota > Chryseobacterium)
Genes are placed on KEGG's reference pathway by orthology. The organism may not use every step.
Only part of this genome's gene assignments is listed here.
Class: Metabolism > Energy metabolism

## Reactions
* Sulfate <=> Adenylyl sulfate. ATP + Sulfate <=> Diphosphate + Adenylyl sulfate (R00529, EC 2.7.7.4). Catalysed by sulfate adenylyltransferase subunit 1: EAG08_03100; sulfate adenylyltransferase subunit 2: cysD (EAG08_03105).
* 3'-Phosphoadenylyl sulfate => Sulfite. Thioredoxin + 3'-Phosphoadenylyl sulfate <=> Thioredoxin disulfide + Sulfite + Adenosine 3',5'-bisphosphate (R02021, EC 1.8.4.8). Catalysed by phosphoadenosine phosphosulfate reductase: EAG08_03110.
* L-Serine => O-Acetyl-L-serine. L-Serine + Acetyl-CoA <=> O-Acetyl-L-serine + CoA (R00586, EC 2.3.1.30). Catalysed by serine O-acetyltransferase: EAG08_09560.
* Thiosulfate => Tetrathionate. 2 Thiosulfate + Decylubiquinone <=> Tetrathionate + Decylubiquinol (R07177, EC 1.8.5.2). Catalysed by thiosulfate dehydrogenase (quinone): EAG08_05250.
* 3'-Phosphoadenylyl sulfate => Adenylyl sulfate. 3'-Phosphoadenylyl sulfate + H2O <=> Adenylyl sulfate + Orthophosphate (R00508, EC 3.1.3.7). Catalysed by bifunctional oligoribonuclease and PAP phosphatase NrnA: EAG08_13640.
* Thiosulfate => Sulfite. Thiosulfate + Cyanide ion <=> Sulfite + Thiocyanate (R01931, EC 2.8.1.1). Catalysed by thiosulfate/3-mercaptopyruvate sulfurtransferase: EAG08_10680; thiosulfate sulfurtransferase: EAG08_12195, EAG08_17275.
